One subsystem of Path2Models BMID000000140620, a genome-scale metabolic model of Komagataella pastoris (strain GS115 / ATCC 20864): 5 reactions and 6 genes.
The model assigns no subsystems; reactions are grouped by the KEGG pathway of their KEGG reaction, so a group may be only a fragment of its pathway. Arrows are two-way because the pipeline did not curate directions.

1. trans-3-Chloro-2-propene-1-ol:NAD+ oxidoreductase, EC 1.1.1.1
   H(+) + NADH(2-) + trans-3-Chloroallyl aldehyde <=> 3-chloroprop-2-en-1-ol + NAD(+)  (intracellular)
   Genes: PAS_chr2_1_0472 or PAS_chr3_1028
   KEGG R05233

2. cis-3-chloro-2-propene-1-ol:NAD+ oxidoreductase, EC 1.1.1.1
   H(+) + NADH(2-) + cis-3-Chloroallyl aldehyde <=> cis-3-chloroprop-2-en-1-ol + NAD(+)  (intracellular)
   Genes: PAS_chr2_1_0472 or PAS_chr3_1028
   KEGG R05234

3. Chloroacetaldehyde:NAD+ oxidoreductase, EC 1.2.1.-, 1.2.1.3
   2 H(+) + NADH(2-) + chloroacetate <=> chloroacetaldehyde + H2O + NAD(+)  (intracellular)
   Genes: PAS_chr1_4_0064 or PAS_chr2_1_0853 or PAS_chr3_0987 or PAS_chr4_0043
   KEGG R05286

4. R05237, EC 1.2.1.3
   H2O + trans-3-Chloroallyl aldehyde <=> 2 H(+) + 3-chloroacrylate  (intracellular)
   Genes: PAS_chr1_4_0064 or PAS_chr2_1_0853 or PAS_chr3_0987 or PAS_chr4_0043
   KEGG R05237

5. R05238, EC 1.2.1.3
   H2O + cis-3-Chloroallyl aldehyde <=> 2 H(+) + cis-3-Chloroacrylic acid  (intracellular)
   Genes: PAS_chr1_4_0064 or PAS_chr2_1_0853 or PAS_chr3_0987 or PAS_chr4_0043
   KEGG R05238

Subsystem: Chloroalkane and chloroalkene degradation